Peptidoglycan biosynthesis in Gardnerella vaginalis
Subsystem of 2702.469 (emmamglass/bacterialvaginosis_interactions), a genome-scale metabolic model of Gardnerella vaginalis. It holds 8 reactions and 7 genes.
The model file names no subsystems; reactions are grouped by the subsystem or pathway that their identifiers have in BiGG, VMH, KEGG or MetaCyc, so a group may be only a fragment of its pathway.
The model names genes by KEGG entries, such as slac:SKTS_14590. These are probably homologs, not this organism's own genes.

1. Udp-N-Acetylmuramoyl-L-Alanyl-D-Glutamyl-L-Lysine:Alanyl-D-Alanine Ligase (Adp-Forming), EC 6.3.2.10
   UDP-N-acetylmuramoyl-L-alanyl-D-glutamyl-L-lysine + ATP + Ala-Ala ⇌ UDP-N-acetylmuramoyl-L-alanyl-D-glutamyl-L-lysyl-D-alanyl-D-alanine + ADP + Phosphate + H+  (cytosol)
   Genes: slac:SKTS_14590 or gvh:HMPREF9231_1087

2. Undecaprenyl-diphosphate phosphohydrolase, EC 3.6.1.27
   Bactoprenyl diphosphate + H2O → Undecaprenylphosphate + Phosphate + 2 H+  (cytosol)
   Genes: sgg:SGGBAA2069_c17470 or avc:NCTC10951_01946

3. Udpmurac(Oyl-L-Ala-D-Gamma-Glu-L-Lys-D-Ala-D-Ala):Undecaprenyl-Phosphate Phospho-N-Acetylmuramoyl-Pentapeptide-Transferase, EC 2.7.8.13
   UDPMurAc(oyl-L-Ala-D-gamma-Glu-L-Lys-D-Ala-D-Ala) + Undecaprenylphosphate ⇌ MurAc(oyl-L-Ala-D-gamma-Glu-L-Lys-D-Ala-D-Ala)-diphospho- undecaprenol + UMP  (cytosol)
   Genes: gvh:HMPREF9231_1086

4. Udp-N-Acetylmuramoyl-L-Alanyl-Gamma-D-Glutamyl-Meso-2,6-Diaminopimeloyl-D-Alanyl-D-Alanine:Undecaprenyl-Phosphate Phospho-N-Acetylmuramoyl-Pentapeptide-Transferase, EC 2.7.8.13
   Undecaprenylphosphate + UDP-N-acetylmuramoyl-L-alanyl-D-glutamyl-6-carboxy-L-lysyl-D-alanyl- D-alanine ⇌ UMP + Undecaprenyl-diphospho-N-acetylmuramoyl-L-alanyl-D-glutamyl-meso-2-6-diaminopimeloyl-D-alanyl-D-alanine  (cytosol)
   Genes: gvh:HMPREF9231_1086

5. Udp-N-Acetyl-D-Glucosamine:Undecaprenyl-Diphospho-N-Acetylmuramoyl-L-Alanyl-Gamma-D-Glutamyl-Meso-2,6-Diaminopimeloyl-D-Alanyl-D-Alanine 4-Beta-N-Acetylglucosaminlytransferase, EC 2.4.1.227
   Undecaprenyl-diphospho-N-acetylmuramoyl-L-alanyl-D-glutamyl-meso-2-6-diaminopimeloyl-D-alanyl-D-alanine + UDP-N-acetylglucosamine ⇌ Undecaprenyl-diphospho-N-acetylmuramoyl--N-acetylglucosamine-L-ala-D-glu-meso-2-6-diaminopimeloyl-D-ala-D-ala + UDP  (cytosol)
   Genes: gvh:HMPREF9231_1083 or lxy:O159_16300

6. Udp-N-Acetyl-D-Glucosamine:N-Acetyl-Alpha-D-Muramyl(Oyl-L-Ala-Gamma-D-Glu-L-Lys-D-Ala-D-Ala)-Diphosphoundecaprenol 4-Beta-N-Acetylglucosaminlytransferase, EC 2.4.1.227
   MurAc(oyl-L-Ala-D-gamma-Glu-L-Lys-D-Ala-D-Ala)-diphospho- undecaprenol + UDP-N-acetylglucosamine ⇌ Undecaprenyl-diphospho-N-acetylmuramoyl-(N-acetylglucosamine)-L-alanyl-gamma-D-glutamyl-L-lysyl-D-alanyl-D-alanine + UDP  (cytosol)
   Genes: gvh:HMPREF9231_1083 or lxy:O159_16300

7. UDP-N-acetylmuramoyl-L-alanyl-D-glutamate:L-lysine ligase, EC 6.3.2.7
   L-Lysine + ATP + UDP-N-acetylmuramoyl-L-alanyl-D-glutamate → UDP-N-acetylmuramoyl-L-alanyl-gamma-D-glutamyl-L-lysine + ADP + Phosphate + H+  (cytosol)

8. UDP-N-acetylmuramoyl-L-alanyl-D-glutamyl-L-lysine:alanyl-D-alanine, EC 6.3.2.10
   ATP + Ala-Ala + UDP-N-acetylmuramoyl-L-alanyl-gamma-D-glutamyl-L-lysine → UDPMurAc(oyl-L-Ala-D-gamma-Glu-L-Lys-D-Ala-D-Ala) + ADP + Phosphate + H+  (cytosol)

Genes: gvh:HMPREF9231_1083, lxy:O159_16300, slac:SKTS_14590, gvh:HMPREF9231_1087, sgg:SGGBAA2069_c17470, avc:NCTC10951_01946, gvh:HMPREF9231_1086